Cardiolipin Biosynthesis CL(14:0/i-15:0/a-17:0/a-21:0) (SMP0203439)

Organism: Homo sapiens
Category: Metabolic

Summary
Cardiolipin (CL) is an important component of the inner mitochondrial membrane where it constitutes about 20% of the total lipid composition. It is essential for the optimal function of numerous enzymes that are involved in mitochondrial energy metabolism (Wikipedia). Cardiolipin biosynthesis occurs mainly in the mitochondria, but there also exists an alternative synthesis route for CDP-diacylglycerol that takes place in the endoplasmic reticulum. This second route may supplement this pathway. All membrane-localized enzymes are coloured dark green in the image. First, dihydroxyacetone phosphate (or glycerone phosphate) from glycolysis is used by the cytosolic enzyme glycerol-3-phosphate dehydrogenase [NAD(+)] to synthesize sn-glycerol 3-phosphate. Second, the mitochondrial outer membrane enzyme glycerol-3-phosphate acyltransferase esterifies an acyl-group to the sn-1 position of sn-glycerol 3-phosphate to form 1-acyl-sn-glycerol 3-phosphate (lysophosphatidic acid or LPA). Third, the enzyme 1-acyl-sn-glycerol-3-phosphate acyltransferase converts LPA into phosphatidic acid (PA or 1,2-diacyl-sn-glycerol 3-phosphate) by esterifying an acyl-group to the sn-2 position of the glycerol backbone. PA is then transferred to the inner mitochondrial membrane to continue cardiolipin synthesis. Fourth, magnesium-dependent phosphatidate cytidylyltransferase catalyzes the conversion of PA into CDP-diacylglycerol. Fifth, CDP-diacylglycerol--glycerol-3-phosphate 3-phosphatidyltransferase synthesizes phosphatidylglycerophosphate (PGP). Sixth, phosphatidylglycerophosphatase and protein-tyrosine phosphatase dephosphorylates PGP to form phosphatidylglycerol (PG). Last, cardiolipin synthase catalyzes the synthesis of cardiolipin by transferring a phosphatidyl group from a second CDP-diacylglycerol to PG. It requires a divalent metal cation cofactor.

Reactions among these elements
1. Dihydroxyacetone phosphate + NADH => Glycerol 3-phosphate + NAD; catalysed by Glycerol-3-phosphate dehydrogenase [NAD(+)], cytoplasmic (GPD1)
2. Tetradecanoyl-CoA  + Glycerol 3-phosphate => Coenzyme A + LysoPA(14:0/0:0); catalysed by Glycerol-3-phosphate acyltransferase (GPAM), glycerol-3-phosphate acyltransferase

Proteins
Glycerol-3-phosphate dehydrogenase [NAD(+)], cytoplasmic (GPD1, P21695); 1-Acyl-sn-glycerol-3-phosphate acyltransferase epsilon (AGPAT5, Q9NUQ2); Phosphatidate cytidylyltransferase 2 (CDS2, O95674); CDP-diacylglycerol--glycerol-3-phosphate 3-phosphatidyltransferase, mitochondrial (PGS1, Q32NB8); Phosphatidylglycerophosphatase and protein-tyrosine phosphatase 1 (PTPMT1, Q8WUK0); Cardiolipin synthase (CRLS1, Q9UJA2); Glycerol-3-phosphate acyltransferase

Genes in the diagram
GPAM

Metabolites
CDP-DG(a-17:0/a-21:0); Coenzyme A; Cytidine monophosphate; Cytidine triphosphate; Dihydroxyacetone phosphate; Glycerol 3-phosphate; Hydrogen Ion; Isopentadecanoyl-CoA; LysoPA(14:0/0:0); NAD; NADH; PA(14:0/i-15:0); PG(16:0/16:0); Phosphate; Pyrophosphate; Tetradecanoyl-CoA ; Water

References
PMID 16678169, PMID 21173190, PMID 22409430, PMID 18238778, PMID 16460752, PMID 24549054, PMID 7772607, PMID 14702039, PMID 17974005